Lactobacillus reuteri strain LR0 (Tjmoutinho/Lactobacillus): Valine, leucine and isoleucine degradation
Organism: Limosilactobacillus reuteri
6 reactions and 2 genes.
The model file names no subsystems; reactions are grouped by the subsystem or pathway that their identifiers have in BiGG, VMH, KEGG or MetaCyc, so a group may be only a fragment of its pathway.

- NAD + 2-methyl-3-hydroxy-butyryl-CoA <-> NADH + H+ + 2-Methylacetoacetyl-CoA in the cytosol. (2S,3S)-3-hydroxy-2-methylbutanoyl-CoA:NAD+ oxidoreductase (EC 1.1.1.178, 1.1.1.35), encoded by 1598_._311_._peg_._469 or 1598_._311_._peg_._469.
- Acetyl-CoA + Propionyl-CoA <-> CoA + 2-Methylacetoacetyl-CoA in the cytosol. acetyl-CoA:propanoyl-CoA 2-C-acetyltransferase (EC 2.3.1.16, 2.3.1.9), encoded by 1598_._311_._peg_._531.
- 2-Oxoglutarate + L-Isoleucine -> L-Glutamate + 3MOP in the cytosol. L-Isoleucine:2-oxoglutarate aminotransferase (EC 2.6.1.42), no gene assigned.
- 2-methyl-3-hydroxy-butyryl-CoA -> H2O + Tiglyl-CoA in the cytosol. (2S,3S)-3-Hydroxy-2-methylbutanoyl-CoA hydro-liase (EC 4.2.1.17), no gene assigned.
- HMG-CoA -> H2O + 3-Methylglutaconyl-CoA in the cytosol. (S)-3-Hydroxy-3-methylglutaryl-CoA hydro-lyase (trans-3-methylglutaconyl-CoA-forming) (EC 4.2.1.18), no gene assigned.
- ADP + Phosphate + H+ + 3-Methylglutaconyl-CoA -> ATP + H2CO3 + Dimethylacryloyl-CoA in the cytosol. 3-Methylcrotonoyl-CoA:carbon-dioxide ligase (ADP-forming) (EC 6.4.1.4), no gene assigned.